# Quorum sensing - Yersinia pseudotuberculosis ATCC 6904
KEGG pathway ypq02024
Organism: Yersinia pseudotuberculosis ATCC 6904 (Prokaryotes > Bacteria > Enterobacteria > Yersinia)
Derived from the reference map by orthology, which does not show that the pathway is active here.
Class: Cellular Processes > Cellular community - prokaryotes

Quorum sensing (QS) is a regulatory system that allows bacteria to share information about cell density and adjust gene expression accordingly. All QS bacteria produce and release chemical signal molecules called autoinducers (AIs) that increase in concentration as a function of cell density. The most commonly studied AIs belong to one of the following three categories: acylated homoserine lactones, also referred to as AI-1, used by Gram-negative bacteria; peptide signals, used by Gram-positive bacteria; and AI-2, used by both Gram-negative and Gram-positive bacteria. QS can be divided into at least 4 steps: production of AIs by the bacterial cell; release of AIs, either actively or passively, into the surrounding environment; recognition of AIs by specific receptors; and leading to changes in gene regulation once they exceed a threshold concentration. The processes controlled by QS include virulence, competence, conjugation, antibiotic production, motility, sporulation, and biofilm formation.

## Interactions and regulation (reference wiring, genes placed by orthology)
DJ40_3669 [glrK] activates DJ40_3671 [glrR] by phosphorylation.
DJ40_3671 [glrR] indirectly represses expression of DJ40_625 [fusR].
luxS is linked to R-THMF (relation type not given).
R-THMF is linked to lsrR (relation type not given).
lsrR represses expression of ccmA, lsrB, DJ40_1816 [lsrC], DJ40_1817 [lsrD], DJ40_1819 [lsrF], lsrG, lsrK and lsrR.
esaI is linked to DJ40_4044 [expR]/DJ40_3179 [expR] via N-(3-Oxohexanoyl)-L-homoserine lactone/N-(3-Oxooctanoyl)homoserine lactone.
DJ40_4044 [expR]/DJ40_3179 [expR] induces expression of esaI, DJ40_4044 [expR]/DJ40_3179 [expR] and pelY.
DJ40_4044 [expR]/DJ40_3179 [expR] represses expression of DJ40_4044 [expR]/DJ40_3179 [expR].
DJ40_2667 [crp] induces expression of DJ40_2038 [zur].

## Genes
luxS (DJ40_1538): S-ribosylhomocysteine lyase [K07173; EC 4.4.1.21]
hfq (DJ40_1978): RNA chaperone Hfq [K03666]
trpE (DJ40_173): anthranilate synthase component I [K01657; EC 4.1.3.27]
trpG (DJ40_174): anthranilate synthase component II [K01658; EC 4.1.3.27]
DJ40_1527: 3-deoxy-7-phosphoheptulonate synthase [K01626; EC 2.5.1.54]
DJ40_4265: 3-deoxy-7-phosphoheptulonate synthase [K01626; EC 2.5.1.54]
DJ40_1078: 3-deoxy-7-phosphoheptulonate synthase [K01626; EC 2.5.1.54]
DJ40_3669: putative sensor-like histidine kinase yfhK [K07711; EC 2.7.13.3]
DJ40_3671: AAA domain family protein [K07715]
DJ40_4157: flagellar transcriptional activator family protein [K02403]
flhC (DJ40_4158): flagellar transcriptional regulator FlhC [K02402]
kdpE (DJ40_3569): KDP operon transcriptional regulatory protein kdpE [K07667]
DJ40_625: bacterial regulatory s, luxR family protein [K20264]
lsrB (DJ40_1818): autoinducer 2-binding protein lsrB [K10555]
DJ40_1816: branched-chain amino acid transport system / permease component family protein [K10556]
DJ40_1817: branched-chain amino acid transport system / permease component family protein [K10557]
ccmA (DJ40_1815): heme ABC exporter, ATP-binding protein CcmA [K10558]
lsrK (DJ40_1813): autoinducer 2 kinase LsrK [K11216; EC 2.7.1.189]
lsrR (DJ40_1814): transcriptional regulator lsrR [K11531]
DJ40_1819: hypothetical protein [K08321; EC 2.3.1.245]
lsrG (DJ40_1820): autoinducer 2-degrading protein lsrG [K11530; EC 5.3.1.32]
DJ40_3981: putative protein RhiA [K20268]
DJ40_3732: bacterial extracellular solute-binding family protein [K02055]
DJ40_296: binding--dependent transport system inner membrane component family protein [K02053]
DJ40_3734: binding--dependent transport system inner membrane component family protein [K02053]
DJ40_295: binding--dependent transport system inner membrane component family protein [K02054]
DJ40_3733: binding--dependent transport system inner membrane component family protein [K02054]
DJ40_3729: polyamine ABC transporter, ATP-binding family protein [K02052]
DJ40_294: ABC transporter family protein [K02052]
DJ40_2194: receptor ligand binding region family protein [K01999]
livH (DJ40_2193): high-affinity branched-chain amino acid transport system permease protein livH [K01997]
DJ40_2192: branched-chain amino acid transport system / permease component family protein [K01998]
DJ40_2191: ABC transporter family protein [K01995]
livF (DJ40_2190): high-affinity branched-chain amino acid transport ATP-binding protein LivF [K01996]
esaI (DJ40_4043): acyl-homoserine-lactone synthase [K22956; EC 2.3.1.184]
esaI (DJ40_3178): acyl-homoserine-lactone synthase [K22956; EC 2.3.1.184]
DJ40_4044: bacterial regulatory s, luxR family protein [K19734]
DJ40_3179: bacterial regulatory s, luxR family protein [K19734]
pelY (DJ40_2560): periplasmic pectate lyase [K01728; EC 4.2.2.2]
fadD (DJ40_250): long-chain-fatty-acid--CoA ligase [K01897; EC 6.2.1.3]
DJ40_1696: AMP-binding enzyme family protein [K01897; EC 6.2.1.3]
DJ40_2667: bacterial regulatory s, crp family protein [K10914]
DJ40_2038: ferric uptake regulator family protein [K09823]
ribA (DJ40_160): GTP cyclohydrolase-2 [K01497; EC 3.5.4.25]
ribD (DJ40_1423): riboflavin biosynthesis protein RibD [K11752; EC 3.5.4.26, 1.1.1.193]
DJ40_1895: efflux transporter, outer membrane factor (OMF) lipo, NodT family protein [K18139]
oppA3 (DJ40_199): periplasmic oligopeptide-binding protein [K15580]
mppA (DJ40_48): periplasmic murein peptide-binding protein [K15580]
oppB (DJ40_198): oligopeptide transport system permease protein oppB [K15581]
oppC (DJ40_197): oligopeptide transport system permease protein oppC [K15582]
DJ40_194: hypothetical protein [K10823]
DJ40_3539: bacterial extracellular solute-binding s, 5 Middle family protein [K02035]
DJ40_1863: bacterial extracellular solute-binding s, 5 Middle family protein [K02035]
DJ40_3540: binding--dependent transport system inner membrane component family protein [K02033]
DJ40_1864: binding--dependent transport system inner membrane component family protein [K02033]
DJ40_3541: binding--dependent transport system inner membrane component family protein [K02034]
DJ40_1865: binding--dependent transport system inner membrane component family protein [K02034]
DJ40_1866: ABC transporter family protein [K02031]
DJ40_3542: ABC transporter family protein [K02031]
DJ40_3543: ABC transporter family protein [K02032]
DJ40_1867: ABC transporter family protein [K02032]
oxaA (DJ40_2456): inner membrane protein oxaA [K03217]
secE (DJ40_2135): preprotein translocase, SecE subunit [K03073]
secG (DJ40_1913): preprotein translocase, SecG subunit [K03075]
secY (DJ40_2719): preprotein translocase, SecY subunit [K03076]
yajC (DJ40_1429): preprotein translocase, YajC subunit [K03210]
secA (DJ40_1673): preprotein translocase, SecA subunit [K03070; EC 7.4.2.8]
ftsY (DJ40_2199): signal recognition particle-docking protein FtsY [K03110]
secB (DJ40_2359): protein-export chaperone SecB [K03071]
ffh (DJ40_1535): signal recognition particle protein [K03106; EC 3.6.5.4]
